Glutathione metabolism in Saccharomyces cerevisiae S288C
Subsystem of ec3HP (hongzhonglu/Unified_Yeast_GEMs_Database), a genome-scale metabolic model of Saccharomyces cerevisiae S288C. It holds 23 reactions and 28 genes.
The model file names no subsystems; reactions are grouped by the subsystem or pathway that their identifiers have in BiGG, VMH, KEGG or MetaCyc, so a group may be only a fragment of its pathway.

- ATP + L-cysteine + L-glutamate + 2.72598e-08 prot_P32477 => ADP + H+ + L-gamma-glutamyl-L-cysteine + phosphate in the cytoplasm. gamma-glutamylcysteine synthetase (No1), encoded by GSH1 [YJL101C].
- ATP + L-gamma-glutamyl-L-cysteine + L-glycine + 2.13675e-05 prot_Q08220 => ADP + glutathione + H+ + phosphate in the cytoplasm. glutathione synthetase (No1), encoded by GSH2 [YOL049W].
- glutathione + L-alanine + 1.54321e-06 prot_Q05902 => L-cysteinylglycine + L-gamma-glutamyl-L-alanine in the cytoplasm. g-glutamyltransferase (No1), encoded by ECM38 [YLR299W].
- 2 glutathione + hydrogen peroxide => pmet_r_0483 in the cytoplasm. glutathione peridoxase (arm), encoded by URE2 [YNL229C] or GPX2 [YBR244W] or GRX1 [YCL035C] or GRX2 [YDR513W] or HYR1 [YIR037W] or GPX1 [YKL026C].
- glutathione disulfide + H+ + NADPH => pmet_r_0481 in the cytoplasm. glutathione oxidoreductase (arm), encoded by (GRX1 [YCL035C] and GLR1 [YPL091W]) or (GRX3 [YDR098C] and GLR1 [YPL091W]) or (GRX2 [YDR513W] and GLR1 [YPL091W]) or (GRX4 [YER174C] and GLR1 [YPL091W]).
- glutathione disulfide [mitochondrion] + H+ [mitochondrion] + NADPH [mitochondrion] + 3.08642e-07 prot_P41921 [cytoplasm] + 3.08642e-07 prot_Q02784 [cytoplasm] => 2 glutathione [mitochondrion] + NADP(+) [mitochondrion]. glutathione oxidoreductase (No1), encoded by GRX5 [YPL059W] and GLR1 [YPL091W].
- isocitrate [mitochondrion] + NADP(+) [mitochondrion] + 9.92063e-06 prot_P21954 [cytoplasm] => 2-oxoglutarate [mitochondrion] + carbon dioxide [mitochondrion] + NADPH [mitochondrion]. isocitrate dehydrogenase (No1), encoded by IDP1 [YDL066W].
- isocitrate [peroxisome] + NADP(+) [peroxisome] + 4.76463e-06 prot_P53982 [cytoplasm] => 2-oxoglutarate [peroxisome] + carbon dioxide [peroxisome] + NADPH [peroxisome]. isocitrate dehydrogenase (NADP+), peroxisomal (No1), encoded by IDP3 [YNL009W].
- H+ + ornithine + 6.61376e-05 prot_P08432 => carbon dioxide + putrescine in the cytoplasm. ornithine decarboxylase (No1), encoded by SPE1 [YKL184W].
- putrescine + S-adenosylmethioninamine + 0.000146199 prot_Q12074 => 5'-S-methyl-5'-thioadenosine + H+ + spermidine in the cytoplasm. spermidine synthase (No1), encoded by SPE3 [YPR069C].
- S-adenosylmethioninamine + spermidine + 8.68056e-06 prot_Q12455 => 5'-S-methyl-5'-thioadenosine + H+ + spermine in the cytoplasm. spermine synthase (No1), encoded by SPE4 [YLR146C].
- ADP + TRX1 => pmet_r_0974 in the cytoplasm. ribonucleotide reductase (arm), encoded by RNR1 [YER070W] or RNR4 [YGR180C] or RNR3 [YIL066C] or RNR2 [YJL026W].
- ADP + TRX1 => pmet_r_0975 in the nucleus. ribonucleotide reductase (arm), encoded by RNR1 [YER070W] or RNR4 [YGR180C] or RNR3 [YIL066C] or RNR2 [YJL026W].
- CDP + TRX1 => pmet_r_0976 in the cytoplasm. ribonucleotide reductase (arm), encoded by RNR1 [YER070W] or RNR4 [YGR180C] or RNR3 [YIL066C] or RNR2 [YJL026W].
- CDP + TRX1 => pmet_r_0977 in the nucleus. ribonucleotide reductase (arm), encoded by RNR1 [YER070W] or RNR4 [YGR180C] or RNR3 [YIL066C] or RNR2 [YJL026W].
- GDP + TRX1 => pmet_r_0978 in the cytoplasm. ribonucleotide reductase (arm), encoded by RNR1 [YER070W] or RNR4 [YGR180C] or RNR3 [YIL066C] or RNR2 [YJL026W].
- GDP + TRX1 => pmet_r_0979 in the nucleus. ribonucleotide reductase (arm), encoded by RNR1 [YER070W] or RNR4 [YGR180C] or RNR3 [YIL066C] or RNR2 [YJL026W].
- H+ + NADPH + TRX1 disulphide => pmet_r_1039 in the mitochondrion. thioredoxin reductase (NADPH) (arm), encoded by (TRX3 [YCR083W] and TRR2 [YHR106W]) or (TRX3 [YCR083W] and GLR1 [YPL091W]).
- glutathione disulfide + 2 H2O => pmet_r_0483_REV in the cytoplasm. glutathione peridoxase (reversible) (arm), encoded by URE2 [YNL229C] or GPX2 [YBR244W] or GRX1 [YCL035C] or GRX2 [YDR513W] or HYR1 [YIR037W] or GPX1 [YKL026C].
- D-glucose 6-phosphate + NADP(+) + 4.38966e-07 prot_P11412 => 6-O-phosphono-D-glucono-1,5-lactone + H+ + NADPH in the cytoplasm. glucose 6-phosphate dehydrogenase (No1), encoded by ZWF1 [YNL241C].
- isocitrate + NADP(+) + 4.76463e-06 prot_P41939 => 2-oxoglutarate + carbon dioxide + NADPH in the cytoplasm. isocitrate dehydrogenase (NADP) (No1), encoded by IDP2 [YLR174W].
- 2-oxoglutarate + carbon dioxide + NADPH + 3.85802e-06 prot_P41939 => isocitrate + NADP(+) in the cytoplasm. isocitrate dehydrogenase (NADP) (reversible) (No1), encoded by IDP2 [YLR174W].
- 6-phospho-D-gluconate + NADP(+) => pmet_r_0889 in the cytoplasm. phosphogluconate dehydrogenase (arm), encoded by GND2 [YGR256W] or GND1 [YHR183W].